A KEGG organism pathway
Organism: Mycoplasmoides gallisepticum NC95_13295-2-2P (Prokaryotes > Bacteria > Mycoplasmatota > Mycoplasmoides)
The steps and any description are KEGG's general ones. This genome's genes are matched to them by orthology.

## Reactions
D-Glucuronolactone <=> D-Glucarate. D-Glucuronolactone + NAD+ + 2 H2O <=> D-Glucarate + NADH + H+ (R02957, EC 1.2.1.3). Catalysed by aldehyde dehydrogenase (NAD+): HFMG95NCA_5284, HFMG95NCA_5446.
2,5-Dioxopentanoate <=> 2-Oxoglutarate. 2,5-Dioxopentanoate + NADP+ + H2O <=> 2-Oxoglutarate + NADPH + H+ (R00264, EC 1.2.1.3). Catalysed by aldehyde dehydrogenase (NAD+): HFMG95NCA_5284, HFMG95NCA_5446.

The pathway described above: Ascorbate and aldarate metabolism - Mycoplasmoides gallisepticum NC95_13295-2-2P
KEGG pathway mgs00053
Class: Metabolism > Carbohydrate metabolism
